Path2Models BMID000000142435: Pyruvate metabolism
Organism: Serratia marcescens FGI94
38 reactions and 57 genes.
The model assigns no subsystems; reactions are grouped by the KEGG pathway of their KEGG reaction, so a group may be only a fragment of its pathway. Arrows are two-way because the pipeline did not curate directions.

reaction | equation | compartment | EC | gene rule | PMID
MNXR358_i: Acetyl-CoA:carbon-dioxide ligase (ADP-forming) | H(+) + malonyl-CoA(5-) + ADP + phosphate ⇌ acetyl-CoA(4-) + ATP + bicarbonate | intracellular | 6.4.1.2 | D781_3129 or D781_3512 or D781_4149 or D781_4150 | -
MNXR15075_i: acetyl-CoA:enzyme N6-(dihydrolipoyl)lysine S-acetyltransferase | dihydrolipoylprotein + acetyl-CoA(4-) ⇌ CoA + [Dihydrolipoyllysine-residue acetyltransferase] S-acetyldihydrolipoyllysine | intracellular | 2.3.1.12 | D781_3747 or D781_3746 or D781_3748 | -
MNXR59470_i: R03270 | H(+) + [Dihydrolipoyllysine-residue acetyltransferase] S-acetyldihydrolipoyllysine + Thiamine diphosphate ⇌ 2-Hydroxyethyl-ThPP + Enzyme N6-(lipoyl)lysine | intracellular | 1.2.4.1 | D781_3748 or D781_3746 or D781_3747 | -
MNXR59103_i: pyruvate:thiamin diphosphate acetaldehydetransferase (decarboxylating) | H(+) + H(+) + pyruvate + Thiamine diphosphate ⇌ CO(2) + 2-Hydroxyethyl-ThPP | intracellular | 1.2.4.1, 2.2.1.6, 4.1.1.1 | D781_3748 or D781_0687 or D781_0688 or D781_0703 or D781_0704 or D781_3217 or D781_3677 or D781_4417 or D781_4418 or D781_3746 or D781_3747 | -
MNXR4383_i: ATP:oxaloacetate carboxy-lyase (transphosphorylating;phosphoenolpyruvate-forming) | CO(2) + ADP + phosphoenolpyruvate ⇌ ATP + oxaloacetate | intracellular | 4.1.1.49 | D781_1925 or D781_4337 or D781_4448 | -
MNXR3464_i: (S)-malate:NAD+ oxidoreductase | H(+) + NADH(2-) + oxaloacetate ⇌ NAD(+) + (S)-malate | intracellular | 1.1.1.299, 1.1.1.37, 1.1.1.38 | D781_0371 | -
MNXR2338_i: (S)-malate hydro-lyase (fumarate-forming) | H2O + fumarate(2-) ⇌ (S)-malate | intracellular | 4.2.1.2 | D781_2370 or D781_3759 | -
MNXR3470_i: (S)-malate:NAD+ oxidoreductase (decarboxylating) | NAD(+) + (S)-malate ⇌ NADH(2-) + CO(2) + pyruvate | intracellular | 1.1.1.38, 1.1.1.39, 1.1.1.40, 4.1.1.3 | D781_1475 or D781_3250 | -
MNXR4381_i: phosphate:oxaloacetate carboxy-lyase (adding phosphate;phosphoenolpyruvate-forming) | H(+) + oxaloacetate + phosphate ⇌ CO(2) + H2O + phosphoenolpyruvate | intracellular | 4.1.1.31 | D781_4448 or D781_1925 or D781_4337 | -
MNXR3471_i: (S)-Malate:NADP+ oxidoreductase(oxaloacetate-decarboxylating) | CO(2) + pyruvate + NADPH ⇌ NADP(+) + (S)-malate | intracellular | 1.1.1.38, 1.1.1.39, 1.1.1.40, 4.1.1.3 | D781_3250 | -
MNXR59231_i: (S)-Malate:(acceptor) oxidoreductase | H(+) + FAD + (S)-malate ⇌ H(+) + FADH2 + oxaloacetate | intracellular | 1.1.5.4, 1.1.99.16 | D781_1444 | -
MNXR6946_i: (S)-Lactate:oxaloacetate oxidoreductase | pyruvate + (S)-malate ⇌ (S)-lactate + oxaloacetate | intracellular | 1.1.99.7 | D781_3619 | -
MNXR3190_i: (S)-Lactate:ferricytochrome-c 2-oxidoreductase | 2 H(+) + pyruvate + 2 ferrocytochrome c ⇌ (S)-lactate + 2 ferricytochrome c | intracellular | 1.1.2.3 | D781_3619 | -
MNXR3215_i: (S)-Lactate:NAD+ oxidoreductase | H(+) + NADH(2-) + pyruvate ⇌ (S)-lactate + NAD(+) | intracellular | 1.1.1.27 | D781_3619 | -
MNXR60456_i: enzyme N6-(dihydrolipoyl)lysine:NAD+ oxidoreductase | H(+) + NADH(2-) + Enzyme N6-(lipoyl)lysine ⇌ dihydrolipoylprotein + NAD(+) | intracellular | 1.8.1.4 | D781_3746 or D781_1189 or D781_1190 or D781_3747 or D781_3748 | -
MNXR353_i: acetaldehyde:NAD+ oxidoreductase (CoA-acetylating) | H(+) + NADH(2-) + acetyl-CoA(4-) ⇌ CoA + acetaldehyde + NAD(+) | intracellular | 1.2.1.10 | D781_2447 | -
MNXR3212_i: (R)-Lactate:NAD+ oxidoreductase | H(+) + NADH(2-) + pyruvate ⇌ (R)-lactate + NAD(+) | intracellular | 1.1.1.28 | D781_1279 or D781_2149 | -
MNXR646_i: (R)-Lactaldehyde:NAD+ oxidoreductase | H(+) + NADH(2-) + methylglyoxal ⇌ NAD(+) + (R)-lactaldehyde | intracellular | 1.1.1.21, 1.1.1.78, 1.1.1.79 | D781_2547 | -
MNXR55831_i: GTP:oxaloacetate carboxy-lyase (adding GTP;phosphoenolpyruvate-forming) | H(+) + oxaloacetate + GTP ⇌ CO(2) + GDP(2-) + phosphoenolpyruvate | intracellular | 4.1.1.32 | D781_1925 or D781_4337 or D781_4448 | -
MNXR35807_i: pyruvate:ubiquinone oxidoreductase | H2O + pyruvate + Ubiquinone ⇌ CO(2) + acetate + Ubiquinol | intracellular | 1.2.5.1 | D781_1581 | -
MNXR390_i: ATP:acetate phosphotransferase | acetyl phosphate(2-) + ADP ⇌ acetate + ATP | intracellular | 2.7.2.1, 2.7.2.15 | D781_3106 | -
MNXR56306_i: ATP:acetate adenylyltransferase | H(+) + acetate + ATP ⇌ diphosphate(3-) + acetyl AMP | intracellular | 6.2.1.1 | D781_0280 | -
MNXR56276_i: acetyl adenylate:CoA acetyltransferase | H(+) + AMP + acetyl-CoA(4-) ⇌ CoA + acetyl AMP | intracellular | 6.2.1.1 | D781_0280 | -
MNXR8294_i: diphosphate:acetate phosphotransferase | acetyl phosphate(2-) + phosphate ⇌ diphosphate(3-) + acetate | intracellular | 2.7.2.12 | D781_3106 | -
MNXR461_i: Acetyl phosphate phosphohydrolase | H2O + acetyl phosphate(2-) ⇌ H(+) + acetate + phosphate | intracellular | 3.6.1.7 | D781_1671 | -
MNXR9724_i: Acetate:CoA ligase (ADP-forming) | CoA + acetate + ATP ⇌ acetyl-CoA(4-) + ADP + phosphate | intracellular | 6.2.1.13 | D781_0280 | -
MNXR3135_i: acetyl-CoA:3-methyl-2-oxobutanoate C-acetyltransferase (thioester-hydrolysing, carboxymethyl-forming) | H2O + acetyl-CoA(4-) + 3-methyl-2-oxobutanoate ⇌ H(+) + CoA + (2S)-2-isopropylmalate(2-) | intracellular | 2.3.3.13, 4.1.3.12 | D781_0699 or D781_2431 | -
MNXR4502_i: acetyl-CoA:phosphate acetyltransferase | CoA + acetyl phosphate(2-) ⇌ acetyl-CoA(4-) + phosphate | intracellular | 2.3.1.8 | D781_0474 or D781_3107 | -
MNXR4175_i: Acetyl-CoA:formate C-acetyltransferase | CoA + pyruvate ⇌ acetyl-CoA(4-) + formate | intracellular | 1.97.1.4, 2.3.1.54 | D781_0477 or D781_1607 or D781_3746 or D781_3747 or D781_3748 | -
MNXR3388_i: acetyl-CoA:glyoxylate C-acetyltransferase (thioester-hydrolysing, carboxymethyl-forming) | H2O + acetyl-CoA(4-) + glyoxylate ⇌ H(+) + CoA + (S)-malate | intracellular | 2.3.3.9, 4.1.3.2 | D781_4220 | -
MNXR3468_i: (S)-malate:NADP+ oxidoreductase | H(+) + oxaloacetate + NADPH ⇌ NADP(+) + (S)-malate | intracellular | 1.1.1.299, 1.1.1.82 | D781_0371 | -
MNXR56605_i: pyruvate:ferredoxin 2-oxidoreductase (CoA-acetylating) | H(+) + CO(2) + reduced ferredoxin + acetyl-CoA(4-) ⇌ CoA + oxidized ferredoxin + pyruvate | intracellular | 1.2.7.-, 1.2.7.1 | D781_0477 or D781_1607 or D781_3746 or D781_3747 or D781_3748 or D781_2145 | -
MNXR4545_i: ATP:pyruvate 2-O-phosphotransferase | pyruvate + ATP ⇌ H(+) + ADP + phosphoenolpyruvate | intracellular | 2.7.1.40 | D781_2037 or D781_2513 or D781_3366 or D781_2021 | -
MNXR4414_i: ATP:pyruvate,water phosphotransferase | H2O + pyruvate + ATP ⇌ 2 H(+) + AMP + phosphoenolpyruvate + phosphate | intracellular | 2.7.9.2 | D781_2021 or D781_2037 or D781_2513 | -
MNXR15015_i: NTP:pyruvate O2-phosphotransferase | pyruvate + ribonucleoside triphosphate ⇌ ribonucleoside diphosphate + phosphoenolpyruvate | intracellular | 2.7.1.40 | D781_2037 or D781_2513 or D781_2021 | -
MNXR57656_i: ITP:oxaloacetate carboxy-lyase (adding ITP; phosphoenolpyruvate-forming) | H(+) + CO(2) + phosphoenolpyruvate + IDP ⇌ ITP(3-) + oxaloacetate | intracellular | 4.1.1.32, 4.1.1.49 | D781_1925 or D781_4337 or D781_4448 | -
MNXR3231_i: (R)-S-Lactoylglutathione methylglyoxal-lyase (isomerizing) | methylglyoxal + glutathione ⇌ (R)-S-lactoylglutathionate(1-) | intracellular | 4.4.1.5 | D781_2064 or D781_2107 | -
MNXR35686_i: Succinate:ubiquinone oxidoreductase | succinate(2-) + Ubiquinone ⇌ Ubiquinol + fumarate(2-) | intracellular | 1.3.5.1 | D781_0316 or D781_0317 or D781_0318 or D781_0319 or D781_1185 or D781_1186 or D781_1187 or D781_1188 | -

Genes: D781_3748, D781_0687, D781_0688, D781_0703, D781_0704, D781_3217, D781_3677, D781_4417, D781_4418, D781_3746, D781_3747, D781_2037, D781_2513, D781_3366, D781_2021, D781_1189, D781_1190, D781_1925, D781_4337, D781_4448, D781_2370, D781_3759, D781_0371, D781_3129, D781_3512, D781_4149, D781_4150, D781_0699, D781_2431, D781_2447, D781_0474, D781_3107, D781_3106, D781_2064, D781_2107, D781_1279, D781_2149, D781_1475, D781_3250, D781_0477, D781_1607, D781_1444, D781_4220, D781_3619, D781_1581, D781_0280, D781_2547, D781_1671, D781_2145, D781_0316, D781_0317, D781_0318, D781_0319, D781_1185, D781_1186, D781_1187, D781_1188